AGORA2 Sarcina nov ERR1203929: Starch and sucrose metabolism
Organism: Sarcina nov ERR1203929
15 reactions and 10 genes.

1. Amylomaltase (maltotriose) (AMALT1), EC 2.4.1.25
   Maltose + maltotriose => D-glucose + Maltotetraose  (cytosol)
   Genes: ERR1203929.contigs.RAST.CDS.1594

2. beta-glucosidase (methyl-alpha-D-glucoside) (MADGBG), EC 3.2.1.21
   Water + alpha-Methyl-D-glucoside <=> D-glucose + methanol  (cytosol)
   Genes: ERR1203929.contigs.RAST.CDS.1565

3. beta-glucosidase (MBDGBG), EC 3.2.1.21
   Water + beta-Methylglucoside <=> D-glucose + methanol  (cytosol)
   Genes: ERR1203929.contigs.RAST.CDS.1565

4. Amylomaltase (maltotetraose) (AMALT2), EC 2.4.1.25
   Maltose + Maltotetraose => D-glucose + maltopentaose  (cytosol)
   Genes: ERR1203929.contigs.RAST.CDS.1594

5. Amylomaltase (maltopentaose) (AMALT3), EC 2.4.1.25
   Maltose + maltopentaose => D-glucose + Maltohexaose  (cytosol)
   Genes: ERR1203929.contigs.RAST.CDS.1594

6. Amylomaltase (maltohexaose) (AMALT4), EC 2.4.1.25
   Maltose + Maltohexaose => D-glucose + maltoheptaose  (cytosol)
   Genes: ERR1203929.contigs.RAST.CDS.1594

7. Maltodextrin phosphorylase (maltoheptaose) (MLTP3), EC 2.4.1.1
   maltoheptaose + hydrogenphosphate <=> D-Glucose 1-phosphate + Maltohexaose  (cytosol)
   Genes: ERR1203929.contigs.RAST.CDS.1593

8. Maltodextrin phosphorylase (maltopentaose) (MLTP1), EC 2.4.1.1
   maltopentaose + hydrogenphosphate <=> D-Glucose 1-phosphate + Maltotetraose  (cytosol)
   Genes: ERR1203929.contigs.RAST.CDS.1593

9. Maltodextrin phosphorylase (maltohexaose) (MLTP2), EC 2.4.1.1
   Maltohexaose + hydrogenphosphate <=> D-Glucose 1-phosphate + maltopentaose  (cytosol)
   Genes: ERR1203929.contigs.RAST.CDS.1593

10. 1,4-beta-D-Glucan glucohydrolase (BGLA), EC 3.2.1.21
   cellobiose + Water => 2 D-glucose  (cytosol)
   Genes: ERR1203929.contigs.RAST.CDS.1565

11. beta-fructofuranosidase (FFSD), EC 3.2.1.26
   Water + Sucrose 6-phosphate => D-Fructose + D-Glucose 6-phosphate  (cytosol)
   Genes: ERR1203929.contigs.RAST.CDS.2334

12. glycogen synthase (ADPGlc) (GLCS1), EC 2.4.1.21
   ADP alpha-D-glucoside(2-) => ADP + Glycogen + proton  (cytosol)
   Genes: ERR1203929.contigs.RAST.CDS.131

13. glycogen phosphorylase (GLCP)
   Glycogen + hydrogenphosphate => D-Glucose 1-phosphate  (cytosol)
   Genes: ERR1203929.contigs.RAST.CDS.1593 or ERR1203929.contigs.RAST.CDS.132

14. Alpha-Glucosidase (MALT), EC 3.2.1.20
   Water + Maltose => 2 D-glucose  (cytosol)
   Genes: (ERR1203929.contigs.RAST.CDS.1097 or ERR1203929.contigs.RAST.CDS.1595) or ERR1203929.contigs.RAST.CDS.1467

15. maltose O-acetyltransferase (MALTATr), EC 2.3.1.79
   Acetyl-CoA + Maltose <=> Acetyl-maltose + Coenzyme A  (cytosol)
   Genes: ERR1203929.contigs.RAST.CDS.1081